# beta-Lactam resistance - Lacticaseibacillus paracasei N1115
KEGG pathway lpq01501
Organism: Lacticaseibacillus paracasei N1115 (Prokaryotes > Bacteria > Bacilli > Lacticaseibacillus)
Genes are placed on KEGG's reference pathway by orthology. The organism may not use every step.
Class: Human Diseases > Drug resistance: antimicrobial

Interactions and regulation (reference wiring, genes placed by orthology):
  AF91_13540 [penP] inhibits beta-Lactam antibiotics.
  beta-Lactam antibiotics inhibits AF91_06470 [mrcA], AF91_10145 [pbp1b], AF91_05255 [pbp2A] and AF91_03100 [abcA].
  beta-Lactam antibiotics indirectly activates AF91_07860 [oppA] group (AF91_07860 [oppA], AF91_03410 [oppA], AF91_13690 [oppA], AF91_00855 [oppA], AF91_04440 [oppA], AF91_00225 [oppA], AF91_03415 [oppB], AF91_04445 [oppB], AF91_03420 [oppC], AF91_04450 [oppC], AF91_03425 [oppD], AF91_04460 [oppD], AF91_03430 [oppF], AF91_04465 [oppF]).

Genes:
  AF91_07860: peptide ABC transporter substrate-binding protein [K15580]
  AF91_03410: peptide ABC transporter substrate-binding protein [K15580]
  AF91_13690: peptide ABC substrate-binding protein [K15580]
  AF91_00855: peptide ABC transporter substrate-binding protein [K15580]
  AF91_04440: peptide ABC substrate-binding protein [K15580]
  AF91_00225: peptide ABC substrate-binding protein [K15580]
  AF91_03415: peptide ABC transporter permease [K15581]
  AF91_04445: peptide ABC transporter permease [K15581]
  AF91_03420: peptide ABC transporter permease [K15582]
  AF91_04450: diguanylate cyclase [K15582]
  AF91_03425: peptide ABC transporter ATPase [K15583]
  AF91_04460: peptide ABC transporter substrate-binding protein [K15583]
  AF91_03430: peptide ABC transporter substrate-binding protein [K10823]
  AF91_04465: peptide ABC transporter ATP-binding protein [K10823]
  AF91_13540: beta-lactamase [K17836; EC 3.5.2.6]
  AF91_03100: ABC transporter permease [K18104; EC 7.6.2.2]
  AF91_06470: penicillin-binding protein 1A [K05366; EC 2.4.99.28, 3.4.16.4]
  AF91_10145: carboxypeptidase [K03693]
  AF91_05255: penicillin-binding protein 1A [K12555; EC 2.4.99.28, 3.4.16.4]
